Pathway: Carbon fixation in photosynthetic organisms - Synechocystis sp. PCC 6714
KEGG pathway syj00710
Organism: Synechocystis sp. PCC 6714 (Prokaryotes > Bacteria > Cyanobacteriota > Synechocystis)
Genes are placed on KEGG's reference pathway by orthology. The organism may not use every step.
Class: Metabolism > Energy metabolism

Reductive pentose phosphate cycle (Calvin cycle) (module M00165, complete in this genome):
(1) CO2 + D-Ribulose 1,5-bisphosphate => 3-Phospho-D-glycerate. D-Ribulose 1,5-bisphosphate + CO2 + H2O <=> 2 3-Phospho-D-glycerate (R00024, EC 4.1.1.39). Catalysed by ribulose-bisphosphate carboxylase large chain: rbcL (D082_33200); ribulose-bisphosphate carboxylase small chain: rbcS (D082_33220).
(2) 3-Phospho-D-glycerate => 3-Phospho-D-glyceroyl phosphate. ATP + 3-Phospho-D-glycerate <=> ADP + 3-Phospho-D-glyceroyl phosphate (R01512, EC 2.7.2.3). Catalysed by phosphoglycerate kinase: pgk (D082_27090).
(3) 3-Phospho-D-glyceroyl phosphate => D-Glyceraldehyde 3-phosphate. D-Glyceraldehyde 3-phosphate + Orthophosphate + NAD+ <=> 3-Phospho-D-glyceroyl phosphate + NADH + H+ (R01061, EC 1.2.1.12, 1.2.1.59). Catalysed by glyceraldehyde 3-phosphate dehydrogenase (phosphorylating): gap1 (D082_30060); glyceraldehyde-3-phosphate dehydrogenase (NAD(P)+) (phosphorylating): gap2 (D082_08170). Alternatively: D-Glyceraldehyde 3-phosphate + Orthophosphate + NADP+ <=> 3-Phospho-D-glyceroyl phosphate + NADPH + H+ (R01063, EC 1.2.1.59). Catalysed by glyceraldehyde-3-phosphate dehydrogenase (NAD(P)+) (phosphorylating): gap2.
(4) D-Glyceraldehyde 3-phosphate <=> Glycerone phosphate (R01015, EC 5.3.1.1). Catalysed by triosephosphate isomerase (TIM): tpi (D082_30710).
(5) D-Glyceraldehyde 3-phosphate + Glycerone phosphate => D-Fructose 1,6-bisphosphate. D-Fructose 1,6-bisphosphate <=> Glycerone phosphate + D-Glyceraldehyde 3-phosphate (R01068, EC 4.1.2.13). Catalysed by fructose-bisphosphate aldolase, class I: fda (D082_20570); fructose-bisphosphate aldolase, class II: fbaA (D082_05840).
(6) D-Fructose 1,6-bisphosphate => D-Fructose 6-phosphate. D-Fructose 1,6-bisphosphate + H2O <=> D-Fructose 6-phosphate + Orthophosphate (R00762, EC 3.1.3.11). Catalysed by fructose-1,6-bisphosphatase I: fbpII (D082_32800); fructose-1,6-bisphosphatase II / sedoheptulose-1,7-bisphosphatase: fbpI (D082_10870).
(7) D-Fructose 6-phosphate + D-Glyceraldehyde 3-phosphate <=> D-Erythrose 4-phosphate + D-Xylulose 5-phosphate (R01067, EC 2.2.1.1). Catalysed by transketolase: tktA (D082_24910).
(8) D-Erythrose 4-phosphate + Glycerone phosphate => Sedoheptulose 1,7-bisphosphate. Sedoheptulose 1,7-bisphosphate <=> Glycerone phosphate + D-Erythrose 4-phosphate (R01829, EC 4.1.2.13). Catalysed by fructose-bisphosphate aldolase, class I: fda; fructose-bisphosphate aldolase, class II: fbaA.
(9) From the product of step 7: D-Erythrose 4-phosphate + D-Fructose 6-phosphate => Sedoheptulose 7-phosphate + D-Glyceraldehyde 3-phosphate. Sedoheptulose 7-phosphate + D-Glyceraldehyde 3-phosphate <=> D-Erythrose 4-phosphate + D-Fructose 6-phosphate (R08575, EC 2.2.1.2). Catalysed by transaldolase: talB (D082_20970).
(10) From the product of step 8: Sedoheptulose 1,7-bisphosphate => Sedoheptulose 7-phosphate. Sedoheptulose 1,7-bisphosphate + H2O <=> Sedoheptulose 7-phosphate + Orthophosphate (R01845, EC 3.1.3.11, 3.1.3.37). Catalysed by fructose-1,6-bisphosphatase II / sedoheptulose-1,7-bisphosphatase: fbpI.
(11) Sedoheptulose 7-phosphate + D-Glyceraldehyde 3-phosphate <=> D-Ribose 5-phosphate + D-Xylulose 5-phosphate (R01641, EC 2.2.1.1). Catalysed by transketolase: tktA.
(12) D-Ribose 5-phosphate <=> D-Ribulose 5-phosphate (R01056, EC 5.3.1.6). Catalysed by ribose 5-phosphate isomerase A: rpiA (D082_07160); ribose 5-phosphate isomerase B: rpiB (D082_26580).
(13) From the product of step 11: D-Xylulose 5-phosphate => D-Ribulose 5-phosphate. D-Ribulose 5-phosphate <=> D-Xylulose 5-phosphate (R01529, EC 5.1.3.1). Catalysed by ribulose-phosphate 3-epimerase: rpe (D082_08490).
(14) D-Ribulose 5-phosphate => D-Ribulose 1,5-bisphosphate. ATP + D-Ribulose 5-phosphate <=> ADP + D-Ribulose 1,5-bisphosphate (R01523, EC 2.7.1.19). Catalysed by phosphoribulokinase: prk (D082_22840).

CAM (Crassulacean acid metabolism), dark (module M00168, complete in this genome):
(1) Phosphoenolpyruvate + CO2 => Oxaloacetate. Orthophosphate + Oxaloacetate <=> H2O + Phosphoenolpyruvate + CO2 (R00345, EC 4.1.1.31). Catalysed by phosphoenolpyruvate carboxylase: ppc (D082_16940).
(2) Oxaloacetate => (S)-Malate. (S)-Malate + NAD+ <=> Oxaloacetate + NADH + H+ (R00342, EC 1.1.1.37). Catalysed by malate dehydrogenase: citH (D082_19660).

Modules complete in this genome:
CAM (Crassulacean acid metabolism), dark (M00168)
Reductive pentose phosphate cycle (Calvin cycle) (M00165)
